Model Exported from COBRA Toolbox (hongzhonglu/yeast_GEM_multi_omics_analysis): Methylglyoxal metabolism
Organism: Saccharomyces cerevisiae S288C
6 reactions and 6 genes.

reaction | equation | compartment | EC | gene rule | PMID
r_4175: Putative aryl-alcohol dehydrogenase AAD3 (EC 1.1.1.-) | NAD + 3-chlorobenzyl alcohol <=> H+ + NADH + 3-chlorobenzaldehyde | cytoplasm | - | AAD3 [YCR107W] or AAD4 [YDL243C] or AAD10 [YJR155W] or AAD14 [YNL331C] or AAD15 [YOL165C] or YPL088W | -
r_4176: Putative aryl-alcohol dehydrogenase AAD3 (EC 1.1.1.-) | NAD + 3-hydroxybenzyl alcohol <=> H+ + NADH + 3-hydroxybenzaldehyde | cytoplasm | - | AAD3 [YCR107W] or AAD4 [YDL243C] or AAD10 [YJR155W] or AAD14 [YNL331C] or AAD15 [YOL165C] or YPL088W | -
r_4177: Putative aryl-alcohol dehydrogenase AAD3 (EC 1.1.1.-) | NAD + 3-methylbenzyl alcohol <=> H+ + NADH + 3-methylbenzaldehyde | cytoplasm | - | AAD3 [YCR107W] or AAD4 [YDL243C] or AAD10 [YJR155W] or AAD14 [YNL331C] or AAD15 [YOL165C] or YPL088W | -
r_4178: Putative aryl-alcohol dehydrogenase AAD3 (EC 1.1.1.-) | NAD + 4-isopropylbenzyl alcohol <=> H+ + NADH + p-cumic aldehyde | cytoplasm | - | AAD3 [YCR107W] or AAD4 [YDL243C] or AAD10 [YJR155W] or AAD14 [YNL331C] or AAD15 [YOL165C] or YPL088W | -
r_4179: Putative aryl-alcohol dehydrogenase AAD3 (EC 1.1.1.-) | NAD + 4-methylbenzyl alcohol <=> H+ + NADH + 4-methylbenzaldehyde | cytoplasm | - | AAD3 [YCR107W] or AAD4 [YDL243C] or AAD10 [YJR155W] or AAD14 [YNL331C] or AAD15 [YOL165C] or YPL088W | -
r_4180: Benzyl alcohol:NAD+ oxidoreductase | NAD + benzyl alcohol <=> H+ + NADH + benzaldehyde | cytoplasm | - | AAD3 [YCR107W] or AAD4 [YDL243C] or AAD10 [YJR155W] or AAD14 [YNL331C] or AAD15 [YOL165C] or YPL088W | -